15070 (SBRG/Pseudomonas_putida_GEMs): Cell Envelope Biosynthesis, Lipid A Biosynthesis
Organism: an organism or community that the file does not name
11 reactions and 9 genes.
The model file names no subsystems; reactions are grouped by the subsystem or pathway that their identifiers have in BiGG, VMH, KEGG or MetaCyc, so a group may be only a fragment of its pathway.

1. Tetraacyldisaccharide 4 kinase, EC 2.7.1.130
   ATP + Lipid A Disaccharide dode and decanoyl => ADP + H+ + Lipid IV A pseudomonas 2 3 2 3 Bis beta hydroxydeca dodecayl D glucosaminyl 1 6 beta D glucosamine 1 4 bisphosphate  (cytosol)
   Genes: PP_1900

2. Endotoxin Synthesis lauroyl transferase kdo independent
   Dodecanoyl-ACP (n-C12:0ACP) + Lipid IV A pseudomonas 2 3 2 3 Bis beta hydroxydeca dodecayl D glucosaminyl 1 6 beta D glucosamine 1 4 bisphosphate => Acyl carrier protein + Lipid IV A with laurate  (cytosol)
   Genes: PP_0063 or PP_1735

3. Endotoxin Synthesis myristoyl transferase 2 kdo independent
   Dodecanoyl-ACP (n-C12:0ACP) + Lipid IV A with laurate => Acyl carrier protein + Lipid A without kdo  (cytosol)
   Genes: PP_0063 or PP_1735

4. 3 deoxy D manno octulosonic acid transferase
   CMP-3-deoxy-D-manno-octulosonate + Lipid IV A pseudomonas 2 3 2 3 Bis beta hydroxydeca dodecayl D glucosaminyl 1 6 beta D glucosamine 1 4 bisphosphate => CMP + H+ + KDO lipid IV A pseudomonas  (cytosol)
   Genes: PP_4928

5. 3 deoxy D manno octulosonic acid transferase
   CMP-3-deoxy-D-manno-octulosonate + KDO lipid IV A pseudomonas => CMP + H+ + KDO 2 lipid IV A pseudomonas  (cytosol)
   Genes: PP_4928

6. Endotoxin Synthesis lauroyl transferase
   Dodecanoyl-ACP (n-C12:0ACP) + KDO 2 lipid IV A pseudomonas => Acyl carrier protein + KDO 2 lipid IV A kt with laurate  (cytosol)
   Genes: PP_1735 or PP_0063

7. Endotoxin Synthesis myristoyl transferase
   Dodecanoyl-ACP (n-C12:0ACP) + KDO 2 lipid IV A kt with laurate => Acyl carrier protein + KDO 2 lipid A  (cytosol)
   Genes: PP_0063 or PP_1735

8. Kdo 2 hexa acyl lipid A hydroxylase
   2 2-Oxoglutarate + KDO 2 lipid A + 2 O2 => 2 CO2 + KDO 2 lipid A hydroxilated + 2 Succinate  (cytosol)
   Genes: PP_2423 or PP_4570
   MetaNetX MNXR101078

9. heptosyltransferase I LPS core synthesis
   ADP-L-glycero-D-manno-heptose + KDO 2 lipid A hydroxilated => ADP + H+ + Heptosyl kdo2 lipidA from pseudomonas  (cytosol)
   Genes: PP_0342

10. heptosyltransferase II LPS core synthesis
   ADP-L-glycero-D-manno-heptose + Heptosyl kdo2 lipidA from pseudomonas => ADP + H+ + Heptosyl heptosyl kdo2 lipidA from pseudomonas  (cytosol)
   Genes: PP_0341

11. UDP sugar hydrolase pseudomonas specific
   H2O + UDP 2 3 3 hydroxydode decanoyl glucosamine => 2 H+ + 2 3 3 hydroxydode decanoyl beta D glucosaminyl 1 phosphate + UMP  (cytosol)
   Genes: PP_2902